Psychrobacter_sp__S7_bc06__testmultiplegenomes_RAST_fbamodel_SEED_model (TheMEMOLab/SalmonMicrobialGenomeAtlas_SMGA): Ubiquinone and other terpenoid-quinone biosynthesis
Organism: Psychrobacter sp.
15 reactions and 13 genes.
The model file names no subsystems; reactions are grouped by the subsystem or pathway that their identifiers have in BiGG, VMH, KEGG or MetaCyc, so a group may be only a fragment of its pathway.

- 2-Oxoglutarate + L-Tyrosine <=> L-Glutamate + p-hydroxyphenylpyruvate in the cytosol_0. L-Tyrosine:2-oxoglutarate aminotransferase (EC 2.6.1.1, 2.6.1.5, 2.6.1.57), encoded by Psychrobacter_sp._S7_bc06__testmultiplegenomes.RAST.CDS.1224 or Psychrobacter_sp._S7_bc06__testmultiplegenomes.RAST.CDS.1224 or (Psychrobacter_sp._S7_bc06__testmultiplegenomes.RAST.CDS.1768 or Psychrobacter_sp._S7_bc06__testmultiplegenomes.RAST.CDS.1072) or (Psychrobacter_sp._S7_bc06__testmultiplegenomes.RAST.CDS.2355 and Psychrobacter_sp._S7_bc06__testmultiplegenomes.RAST.CDS.1195) or (Psychrobacter_sp._S7_bc06__testmultiplegenomes.RAST.CDS.1755 or Psychrobacter_sp._S7_bc06__testmultiplegenomes.RAST.CDS.1756).
- O2 + p-hydroxyphenylpyruvate => CO2 + Homogentisate in the cytosol_0. 4 Hydroxyphenylpyruvate oxygen oxidoreductase hydroxylating decarboxylating (EC 1.13.11.27), encoded by Psychrobacter_sp._S7_bc06__testmultiplegenomes.RAST.CDS.1226.
- Chorismate => Pyruvate + 4-Hydroxybenzoate in the cytosol_0. chorismate pyruvate-lyase (4-hydroxybenzoate-forming) (EC 4.1.3.40), encoded by Psychrobacter_sp._S7_bc06__testmultiplegenomes.RAST.CDS.343.
- 4-Hydroxybenzoate + Solanesyl diphosphate => PPi + H+ + Nonaprenyl-4-hydroxybenzoate in the cytosol_0. solanesyl-diphosphate:4-hydroxybenzoate nonaprenyltransferase (EC 2.5.1.39), encoded by Psychrobacter_sp._S7_bc06__testmultiplegenomes.RAST.CDS.2111.
- 4-Hydroxybenzoate + Farnesylfarnesylgeraniol => PPi + H+ + 3-Octaprenyl-4-hydroxybenzoate in the cytosol_0. all trans octaprenyl diphosphate 4 hydroxybenzoate 3 octaprenyltransferase (EC 2.5.1.-, 2.5.1.39), encoded by Psychrobacter_sp._S7_bc06__testmultiplegenomes.RAST.CDS.2111.
- H+ + 3-Octaprenyl-4-hydroxybenzoate => CO2 + 2-Octaprenylphenol in the cytosol_0. 3 octaprenyl 4 hydroxybenzoate carboxy lyase (EC 4.1.1.-), encoded by unknown gene.
- NADPH + O2 + H+ + 2-Octaprenylphenol => H2O + NADP + 2-Octaprenyl-6-hydroxyphenol in the cytosol_0. rxn03394 (EC 1.14.13.-), encoded by Psychrobacter_sp._S7_bc06__testmultiplegenomes.RAST.CDS.681.
- S-Adenosyl-L-methionine + 2-Octaprenyl-6-hydroxyphenol <=> S-Adenosyl-homocysteine + H+ + 2-Octaprenyl-6-methoxyphenol in the cytosol_0. S adenosyl L methionine 3 all trans octaprenylbenzene 1 2 diol 2 O methyltransferase (EC 2.1.1.222), encoded by Psychrobacter_sp._S7_bc06__testmultiplegenomes.RAST.CDS.119 or Psychrobacter_sp._S7_bc06__testmultiplegenomes.RAST.CDS.119.
- S-Adenosyl-L-methionine + 2-Octaprenyl-3-methyl-5-hydroxy-6-methoxy-1,4-benzoquinone <=> S-Adenosyl-homocysteine + H+ + Ubiquinone-8 in the cytosol_0. 3-demethylubiquinone-9 3-o-methyltransferase (EC 2.1.1.64), encoded by Psychrobacter_sp._S7_bc06__testmultiplegenomes.RAST.CDS.119 or Psychrobacter_sp._S7_bc06__testmultiplegenomes.RAST.CDS.119.
- NADPH + O2 + 2-Octaprenyl-6-methoxyphenol => H2O + NADP + H+ + 2-Octaprenyl-6-methoxy-1,4-benzoquinone in the cytosol_0. rxn03396 (EC 1.14.13.-), encoded by Psychrobacter_sp._S7_bc06__testmultiplegenomes.RAST.CDS.680.
- 2-Octaprenyl-6-methoxy-1,4-benzoquinone + S-Adenosyl-L-methionine => S-Adenosyl-homocysteine + 2-Octaprenyl-3-methyl-6-methoxy-1,4-benzoquinone + H+ in the cytosol_0. rxn03397_c0 (EC 2.1.1.201), encoded by unknown gene.
- O2 + NADPH + H+ + 2-Octaprenyl-3-methyl-6-methoxy-1,4-benzoquinone => NADP + H2O + 2-Octaprenyl-3-methyl-5-hydroxy-6-methoxy-1,4-benzoquinone in the cytosol_0. 2 Octaprenyl 3 methyl 6 methoxy 1 4 benzoquinone NADPH2 oxygen oxidoreductase (EC 1.14.13.-), encoded by unknown gene.
- SHCHC => H2O + Succinylbenzoate in the cytosol_0. 1R 6R 6 hydroxy 2 succinylcyclohexa 2 4 diene 1 carboxylate hydrolyase 2 succinylbenzoate forming (EC 4.2.1.113), encoded by unknown gene.
- ATP + Succinylbenzoate + CoA => Succinylbenzoyl-CoA + PPi + H+ + AMP in the cytosol_0. O-Succinylbenzoate:CoA ligase (AMP-forming) (EC 6.2.1.26), encoded by unknown gene.
- Chorismate => Isochorismate in the cytosol_0. Chorismate hydroxymutase (EC 5.4.4.2, 5.4.99.6), encoded by unknown gene.